One subsystem of modelPP_Inulinase (edkerk/pcSecYeastSpecies), a genome-scale metabolic model of Komagataella phaffii GS115: 6212 reactions and 186 genes (part 5 of 29).
The model file names no subsystems; reactions are grouped by the subsystem or pathway that their identifiers have in BiGG, VMH, KEGG or MetaCyc, so a group may be only a fragment of its pathway.

1109. PAS c121 0002 M9 ERAD sec Dsk2p Rad23p Png1p Uba1p complex
   PAS_c121_0002_M9_misf_G6 [cytoplasm] -> 2 N-Acetyl-D-glucosamine 1-phosphate [cytoplasm] + 7 D-Mannose [endoplasmic reticulum] + PAS_c121_0002_misfolding [cytoplasm]

1110. PAS_c121_0002_M8_COPII_common_ERGLA_Sec12p_Sar1p_Sec23p_Sec24p_Erv29p COPII formation
   PAS_c121_0002_M8_COP_coated [endoplasmic reticulum] -> PAS_c121_0002_M8_COP_coated [cytoplasm]

1111. PAS_c121_0002_M8_COPII_common_ERGLA_Ypt1p_Uso1p_bug1p_Bet3p_Bet5p_Trs20p_Trs23p_Trs31p_Trs33p COPII fusion
   H2O [cytoplasm] + GTP [cytoplasm] + PAS_c121_0002_M8_COP_coated [cytoplasm] -> H+ [cytoplasm] + Phosphate [cytoplasm] + GDP [cytoplasm] + PAS_c121_0002_M8 [Golgi]

1112. PAS c121 0002 M8 GNG G4 mature GLER COPI formation Arf1p Gea2p Rer1p Erd2p Cop1p Sec26p Sec27p Sec21p Ret2p Sec28p Ret3p
   2 H2O [cytoplasm] + 2 GTP [cytoplasm] + PAS_c121_0002_M8_GNG_G4_mature [Golgi] -> 2 H+ [cytoplasm] + 2 Phosphate [cytoplasm] + 2 GDP [cytoplasm] + PAS_c121_0002_M8_GNG_G4_mature_COPI_G1 [cytoplasm]

1113. PAS c121 0002 M8 GNG G4 mature GLER COPI uncoating and fission Rer1p Ret2p Cop1p Sec27p Sec21p Bet1p
   PAS_c121_0002_M8_GNG_G4_mature_COPI_G1 [cytoplasm] -> PAS_c121_0002_mature [endoplasmic reticulum]

1114. PAS_c121_0002_M8_GNG_G4_mature_GLER3_final demand
   PAS_c121_0002_mature [endoplasmic reticulum] -> PAS_c121_0002_folding [endoplasmic reticulum membrane]

1115. G13MT_no_1_fwd_complex_formation
   PAS_c121_0002_folding [endoplasmic reticulum membrane] -> G13MT_no_1_fwd_complex [cytoplasm]

1116. G16MT_no_1_fwd_complex_formation
   PAS_c121_0002_folding [endoplasmic reticulum membrane] -> G16MT_no_1_fwd_complex [cytoplasm]

1117. PAS_chr1-1_0002_Post_translation_PSTA_sec_BIP_NEFS_complex
   22 H2O [cytoplasm] + 22 ATP [cytoplasm] + PAS_chr1-1_0002_translocate_3 [cytoplasm] -> 22 H+ [cytoplasm] + 22 Phosphate [cytoplasm] + 22 ADP [cytoplasm] + PAS_chr1-1_0002 [endoplasmic reticulum]

1118. PAS_chr1-1_0002_Signal peptidase
   H2O [cytoplasm] + PAS_chr1-1_0002_translocate_3 [cytoplasm] -> PAS_chr1-1_0002 [endoplasmic reticulum] + PAS_chr1-1_0002_sp [endoplasmic reticulum]

1119. PAS_chr1-1_0002_export sp to cytosol
   PAS_chr1-1_0002_sp [endoplasmic reticulum] -> PAS_chr1-1_0002_sp [cytoplasm]

1120. PAS_chr1-1_0002_Survaliancecplx formation of misfoled protein_Yos9p_Hrd1p_Hrd3p
   8 Ubiquitin_for_Transfer [cytoplasm] + PAS_chr1-1_0002_misf_G5 [endoplasmic reticulum] -> 8 Ubiquitin [cytoplasm] + PAS_chr1-1_0002_misf_G6 [cytoplasm]

1121. PAS_chr1-1_0002_COPII_common_ERGLA_Sec12p_Sar1p_Sec23p_Sec24p_Erv29p COPII formation
   PAS_chr1-1_0002_COP_coated [endoplasmic reticulum] -> PAS_chr1-1_0002_COP_coated [cytoplasm]

1122. PAS_chr1-1_0002_COPII_common_ERGLA_Ypt1p_Uso1p_bug1p_Bet3p_Bet5p_Trs20p_Trs23p_Trs31p_Trs33p COPII fusion
   H2O [cytoplasm] + GTP [cytoplasm] + PAS_chr1-1_0002_COP_coated [cytoplasm] -> H+ [cytoplasm] + Phosphate [cytoplasm] + GDP [cytoplasm] + PAS_chr1-1_0002 [Golgi]

1123. PAS chr1-1 0002 mature LDSV Arf1p Sec3p Sec5p Sec6p Sec8p Sec10p Sec15p Exo70p Exo84p Sec4p Chc1p Clc1p
   H2O [cytoplasm] + GTP [cytoplasm] + PAS_chr1-1_0002_mature [Golgi] -> H+ [cytoplasm] + Phosphate [cytoplasm] + GDP [cytoplasm] + PAS_chr1-1_0002_folding [cell envelope]

1124. ATPS_no_1_fwd_complex_formation
   PAS_chr1-1_0002_folding [cell envelope] -> ATPS_no_1_fwd_complex [cytoplasm]

1125. NTP1_no_3_fwd_complex_formation
   PAS_chr1-1_0002_folding [cell envelope] -> NTP1_no_3_fwd_complex [cytoplasm]

1126. PAS_chr1-1_0009 Signal peptidase
   H2O [cytoplasm] + PAS_chr1-1_0009_translocate_3 [cytoplasm] -> PAS_chr1-1_0009 [endoplasmic reticulum] + PAS_chr1-1_0009_sp [endoplasmic reticulum]

1127. PAS_chr1-1_0009_export sp to cytosol
   PAS_chr1-1_0009_sp [endoplasmic reticulum] -> PAS_chr1-1_0009_sp [cytoplasm]

1128. PAS chr1-1 0009 M9 ERADM sec Sbh1p Sss1p Ssh1p Cdc48p Ubx2p Ufd1p Npl4p complex
   8 Ubiquitin_for_Transfer [cytoplasm] + PAS_chr1-1_0009_M9_misf_G5 [endoplasmic reticulum] -> 8 Ubiquitin [cytoplasm] + PAS_chr1-1_0009_M9_misf_G6 [cytoplasm]

1129. PAS chr1-1 0009 M9 ERAD sec Dsk2p Rad23p Png1p Uba1p complex
   PAS_chr1-1_0009_M9_misf_G6 [cytoplasm] -> 4 N-Acetyl-D-glucosamine 1-phosphate [cytoplasm] + 14 D-Mannose [endoplasmic reticulum] + PAS_chr1-1_0009_misfolding [cytoplasm]

1130. PAS_chr1-1_0009_M8_COPII_common_ERGLA_Sec12p_Sar1p_Sec23p_Sec24p_Erv29p COPII formation
   PAS_chr1-1_0009_M8_COP_coated [endoplasmic reticulum] -> PAS_chr1-1_0009_M8_COP_coated [cytoplasm]

1131. PAS_chr1-1_0009_M8_COPII_common_ERGLA_Ypt1p_Uso1p_bug1p_Bet3p_Bet5p_Trs20p_Trs23p_Trs31p_Trs33p COPII fusion
   H2O [cytoplasm] + GTP [cytoplasm] + PAS_chr1-1_0009_M8_COP_coated [cytoplasm] -> H+ [cytoplasm] + Phosphate [cytoplasm] + GDP [cytoplasm] + PAS_chr1-1_0009_M8 [Golgi]

1132. PAS chr1-1 0009 M8 GNG G4 mature GLER COPI formation Arf1p Gea2p Rer1p Erd2p Cop1p Sec26p Sec27p Sec21p Ret2p Sec28p Ret3p
   2 H2O [cytoplasm] + 2 GTP [cytoplasm] + PAS_chr1-1_0009_M8_GNG_G4_mature [Golgi] -> 2 H+ [cytoplasm] + 2 Phosphate [cytoplasm] + 2 GDP [cytoplasm] + PAS_chr1-1_0009_M8_GNG_G4_mature_COPI_G1 [cytoplasm]

1133. PAS chr1-1 0009 M8 GNG G4 mature GLER COPI uncoating and fission Rer1p Ret2p Cop1p Sec27p Sec21p Bet1p
   PAS_chr1-1_0009_M8_GNG_G4_mature_COPI_G1 [cytoplasm] -> PAS_chr1-1_0009_mature [endoplasmic reticulum]

1134. PAS_chr1-1_0009_M8_GNG_G4_mature_GLER3_final demand
   PAS_chr1-1_0009_mature [endoplasmic reticulum] -> PAS_chr1-1_0009_folding [endoplasmic reticulum membrane]

1135. plbpc_ppe2_no_2_fwd_complex_formation
   PAS_chr1-1_0009_folding [endoplasmic reticulum membrane] -> plbpc_ppe2_no_2_fwd_complex [cytoplasm]

1136. LPASE_no_1_fwd_complex_formation
   PAS_chr1-1_0009_folding [endoplasmic reticulum membrane] -> LPASE_no_1_fwd_complex [cytoplasm]

1137. lplipa2_no_2_fwd_complex_formation
   PAS_chr1-1_0009_folding [endoplasmic reticulum membrane] -> lplipa2_no_2_fwd_complex [cytoplasm]

1138. PAS_chr1-1_0013_Post_translation_PSTA_sec_BIP_NEFS_complex
   14 H2O [cytoplasm] + 14 ATP [cytoplasm] + PAS_chr1-1_0013_translocate_3 [cytoplasm] -> 14 H+ [cytoplasm] + 14 Phosphate [cytoplasm] + 14 ADP [cytoplasm] + PAS_chr1-1_0013 [endoplasmic reticulum]

1139. PAS_chr1-1_0013_Signal peptidase
   H2O [cytoplasm] + PAS_chr1-1_0013_translocate_3 [cytoplasm] -> PAS_chr1-1_0013 [endoplasmic reticulum] + PAS_chr1-1_0013_sp [endoplasmic reticulum]

1140. PAS_chr1-1_0013_export sp to cytosol
   PAS_chr1-1_0013_sp [endoplasmic reticulum] -> PAS_chr1-1_0013_sp [cytoplasm]

1141. PAS_chr1-1_0013_ERADM_sec_Sbh1p_Sss1p_Ssh1p_Cdc48p_Ubx2p_Ufd1p_Npl4p_complex
   8 Ubiquitin_for_Transfer [cytoplasm] + PAS_chr1-1_0013_misf_G5 [endoplasmic reticulum] -> 8 Ubiquitin [cytoplasm] + PAS_chr1-1_0013_misf_G6 [cytoplasm]

1142. PAS_chr1-1_0013_COPII_common_ERGLA_Sec12p_Sar1p_Sec23p_Sec24p_Erv29p COPII formation
   PAS_chr1-1_0013_COP_coated [endoplasmic reticulum] -> PAS_chr1-1_0013_COP_coated [cytoplasm]

1143. PAS_chr1-1_0013_COPII_common_ERGLA_Ypt1p_Uso1p_bug1p_Bet3p_Bet5p_Trs20p_Trs23p_Trs31p_Trs33p COPII fusion
   H2O [cytoplasm] + GTP [cytoplasm] + PAS_chr1-1_0013_COP_coated [cytoplasm] -> H+ [cytoplasm] + Phosphate [cytoplasm] + GDP [cytoplasm] + PAS_chr1-1_0013 [Golgi]

1144. PAS chr1-1 0013 mature GLER COPI formation Arf1p Gea2p Rer1p Erd2p Cop1p Sec26p Sec27p Sec21p Ret2p Sec28p Ret3p
   2 H2O [cytoplasm] + 2 GTP [cytoplasm] + PAS_chr1-1_0013_mature [Golgi] -> 2 H+ [cytoplasm] + 2 Phosphate [cytoplasm] + 2 GDP [cytoplasm] + PAS_chr1-1_0013_mature_COPI_G1 [cytoplasm]

1145. PAS chr1-1 0013 mature GLER COPI uncoating and fission Rer1p Ret2p Cop1p Sec27p Sec21p Bet1p
   PAS_chr1-1_0013_mature_COPI_G1 [cytoplasm] -> PAS_chr1-1_0013_mature [endoplasmic reticulum]

1146. PAS_chr1-1_0013_mature_GLER3_final demand
   PAS_chr1-1_0013_mature [endoplasmic reticulum] -> PAS_chr1-1_0013_folding [endoplasmic reticulum membrane]

1147. CER8DS16_no_1_fwd_complex_formation
   PAS_chr1-1_0013_folding [endoplasmic reticulum membrane] -> CER8DS16_no_1_fwd_complex [cytoplasm]

1148. CER8DS18_no_1_fwd_complex_formation
   PAS_chr1-1_0013_folding [endoplasmic reticulum membrane] -> CER8DS18_no_1_fwd_complex [cytoplasm]

1149. CER8DS2d16_no_1_fwd_complex_formation
   PAS_chr1-1_0013_folding [endoplasmic reticulum membrane] -> CER8DS2d16_no_1_fwd_complex [cytoplasm]

1150. CER8DS2d18_no_1_fwd_complex_formation
   PAS_chr1-1_0013_folding [endoplasmic reticulum membrane] -> CER8DS2d18_no_1_fwd_complex [cytoplasm]

1151. PAS_chr1-1_0028_Post_translation_PSTA_sec_BIP_NEFS_complex
   13 H2O [cytoplasm] + 13 ATP [cytoplasm] + PAS_chr1-1_0028_translocate_3 [cytoplasm] -> 13 H+ [cytoplasm] + 13 Phosphate [cytoplasm] + 13 ADP [cytoplasm] + PAS_chr1-1_0028 [endoplasmic reticulum]

1152. PAS_chr1-1_0028_Signal peptidase
   H2O [cytoplasm] + PAS_chr1-1_0028_translocate_3 [cytoplasm] -> PAS_chr1-1_0028 [endoplasmic reticulum] + PAS_chr1-1_0028_sp [endoplasmic reticulum]

1153. PAS_chr1-1_0028_export sp to cytosol
   PAS_chr1-1_0028_sp [endoplasmic reticulum] -> PAS_chr1-1_0028_sp [cytoplasm]

1154. PAS_chr1-1_0028_Survaliancecplx formation of misfoled protein_Yos9p_Hrd1p_Hrd3p
   8 Ubiquitin_for_Transfer [cytoplasm] + PAS_chr1-1_0028_misf_G5 [endoplasmic reticulum] -> 8 Ubiquitin [cytoplasm] + PAS_chr1-1_0028_misf_G6 [cytoplasm]

1155. PAS_chr1-1_0028_COPII_common_ERGLA_Sec12p_Sar1p_Sec23p_Sec24p_Erv29p COPII formation
   PAS_chr1-1_0028_COP_coated [endoplasmic reticulum] -> PAS_chr1-1_0028_COP_coated [cytoplasm]

1156. PAS_chr1-1_0028_COPII_common_ERGLA_Ypt1p_Uso1p_bug1p_Bet3p_Bet5p_Trs20p_Trs23p_Trs31p_Trs33p COPII fusion
   H2O [cytoplasm] + GTP [cytoplasm] + PAS_chr1-1_0028_COP_coated [cytoplasm] -> H+ [cytoplasm] + Phosphate [cytoplasm] + GDP [cytoplasm] + PAS_chr1-1_0028 [Golgi]

1157. PAS_chr1-1_0028_mature_Direct vacuol transit pathway_Apl6p_Aps3p_Apm3p_Apl5p_Vam3p_Clc1p_Chc1p_Arf1p_Swa2p_Vps1p
   4 H2O [cytoplasm] + 4 GTP [cytoplasm] + PAS_chr1-1_0028_mature [Golgi] -> 4 H+ [cytoplasm] + 4 Phosphate [cytoplasm] + 4 GDP [cytoplasm] + PAS_chr1-1_0028_folding [vacuolar membrane]

1158. GALt2_no_2_fwd_complex_formation
   PAS_chr1-1_0028_folding [vacuolar membrane] -> GALt2_no_2_fwd_complex [cytoplasm]

1159. GLCt1_no_2_fwd_complex_formation
   PAS_chr1-1_0028_folding [vacuolar membrane] -> GLCt1_no_2_fwd_complex [cytoplasm]

1160. GLUt2r_no_5_fwd_complex_formation
   PAS_chr1-1_0028_folding [vacuolar membrane] -> GLUt2r_no_5_fwd_complex [cytoplasm]

1161. GLUt2r_no_5_rvs_complex_formation
   PAS_chr1-1_0028_folding [vacuolar membrane] -> GLUt2r_no_5_rvs_complex [cytoplasm]

1162. PAS_chr1-1_0030_Post_translation_PSTA_sec_BIP_NEFS_complex
   15 H2O [cytoplasm] + 15 ATP [cytoplasm] + PAS_chr1-1_0030_translocate_3 [cytoplasm] -> 15 H+ [cytoplasm] + 15 Phosphate [cytoplasm] + 15 ADP [cytoplasm] + PAS_chr1-1_0030 [endoplasmic reticulum]

1163. PAS_chr1-1_0030_Signal peptidase
   H2O [cytoplasm] + PAS_chr1-1_0030_translocate_3 [cytoplasm] -> PAS_chr1-1_0030 [endoplasmic reticulum] + PAS_chr1-1_0030_sp [endoplasmic reticulum]

1164. PAS_chr1-1_0030_export sp to cytosol
   PAS_chr1-1_0030_sp [endoplasmic reticulum] -> PAS_chr1-1_0030_sp [cytoplasm]

1165. PAS_chr1-1_0030_M9_Survaliancecplx formation of misfoled protein_Yos9p_Hrd1p_Hrd3p
   8 Ubiquitin_for_Transfer [cytoplasm] + PAS_chr1-1_0030_M9_misf_G5 [endoplasmic reticulum] -> 8 Ubiquitin [cytoplasm] + PAS_chr1-1_0030_M9_misf_G6 [cytoplasm]

1166. PAS chr1-1 0030 M9 ERAD sec Dsk2p Rad23p Png1p Uba1p complex
   PAS_chr1-1_0030_M9_misf_G6 [cytoplasm] -> 2 N-Acetyl-D-glucosamine 1-phosphate [cytoplasm] + 7 D-Mannose [endoplasmic reticulum] + PAS_chr1-1_0030_misfolding [cytoplasm]

1167. PAS_chr1-1_0030_M8_COPII_common_ERGLA_Sec12p_Sar1p_Sec23p_Sec24p_Erv29p COPII formation
   PAS_chr1-1_0030_M8_COP_coated [endoplasmic reticulum] -> PAS_chr1-1_0030_M8_COP_coated [cytoplasm]

1168. PAS_chr1-1_0030_M8_COPII_common_ERGLA_Ypt1p_Uso1p_bug1p_Bet3p_Bet5p_Trs20p_Trs23p_Trs31p_Trs33p COPII fusion
   H2O [cytoplasm] + GTP [cytoplasm] + PAS_chr1-1_0030_M8_COP_coated [cytoplasm] -> H+ [cytoplasm] + Phosphate [cytoplasm] + GDP [cytoplasm] + PAS_chr1-1_0030_M8 [Golgi]

1169. PAS chr1-1 0030 M8 GNG G4 mature LDSV Arf1p Sec3p Sec5p Sec6p Sec8p Sec10p Sec15p Exo70p Exo84p Sec4p Chc1p Clc1p
   H2O [cytoplasm] + GTP [cytoplasm] + PAS_chr1-1_0030_M8_GNG_G4_mature [Golgi] -> H+ [cytoplasm] + Phosphate [cytoplasm] + GDP [cytoplasm] + PAS_chr1-1_0030_folding [cell envelope]

1170. ALAt2r_no_4_fwd_complex_formation
   PAS_chr1-1_0030_folding [cell envelope] -> ALAt2r_no_4_fwd_complex [cytoplasm]

1171. ALAt2r_no_4_rvs_complex_formation
   PAS_chr1-1_0030_folding [cell envelope] -> ALAt2r_no_4_rvs_complex [cytoplasm]

1172. ARGt2r_no_2_fwd_complex_formation
   PAS_chr1-1_0030_folding [cell envelope] -> ARGt2r_no_2_fwd_complex [cytoplasm]

1173. ARGt2r_no_2_rvs_complex_formation
   PAS_chr1-1_0030_folding [cell envelope] -> ARGt2r_no_2_rvs_complex [cytoplasm]

1174. ASNt2r_no_4_fwd_complex_formation
   PAS_chr1-1_0030_folding [cell envelope] -> ASNt2r_no_4_fwd_complex [cytoplasm]

1175. ASNt2r_no_4_rvs_complex_formation
   PAS_chr1-1_0030_folding [cell envelope] -> ASNt2r_no_4_rvs_complex [cytoplasm]

1176. ASPt2r_no_3_fwd_complex_formation
   PAS_chr1-1_0030_folding [cell envelope] -> ASPt2r_no_3_fwd_complex [cytoplasm]

1177. ASPt2r_no_3_rvs_complex_formation
   PAS_chr1-1_0030_folding [cell envelope] -> ASPt2r_no_3_rvs_complex [cytoplasm]

1178. CYSt2r_no_3_fwd_complex_formation
   PAS_chr1-1_0030_folding [cell envelope] -> CYSt2r_no_3_fwd_complex [cytoplasm]

1179. CYSt2r_no_3_rvs_complex_formation
   PAS_chr1-1_0030_folding [cell envelope] -> CYSt2r_no_3_rvs_complex [cytoplasm]

1180. GLNt2r_no_4_fwd_complex_formation
   PAS_chr1-1_0030_folding [cell envelope] -> GLNt2r_no_4_fwd_complex [cytoplasm]

1181. GLNt2r_no_4_rvs_complex_formation
   PAS_chr1-1_0030_folding [cell envelope] -> GLNt2r_no_4_rvs_complex [cytoplasm]

1182. GLUt2r_no_4_fwd_complex_formation
   PAS_chr1-1_0030_folding [cell envelope] -> GLUt2r_no_4_fwd_complex [cytoplasm]

1183. GLUt2r_no_4_rvs_complex_formation
   PAS_chr1-1_0030_folding [cell envelope] -> GLUt2r_no_4_rvs_complex [cytoplasm]

1184. GLYt2r_no_4_fwd_complex_formation
   PAS_chr1-1_0030_folding [cell envelope] -> GLYt2r_no_4_fwd_complex [cytoplasm]

1185. GLYt2r_no_4_rvs_complex_formation
   PAS_chr1-1_0030_folding [cell envelope] -> GLYt2r_no_4_rvs_complex [cytoplasm]

1186. HISt2r_no_3_fwd_complex_formation
   PAS_chr1-1_0030_folding [cell envelope] -> HISt2r_no_3_fwd_complex [cytoplasm]

1187. HISt2r_no_3_rvs_complex_formation
   PAS_chr1-1_0030_folding [cell envelope] -> HISt2r_no_3_rvs_complex [cytoplasm]

1188. ILEt2r_no_2_fwd_complex_formation
   PAS_chr1-1_0030_folding [cell envelope] -> ILEt2r_no_2_fwd_complex [cytoplasm]

1189. ILEt2r_no_2_rvs_complex_formation
   PAS_chr1-1_0030_folding [cell envelope] -> ILEt2r_no_2_rvs_complex [cytoplasm]

1190. LEUt2r_no_3_fwd_complex_formation
   PAS_chr1-1_0030_folding [cell envelope] -> LEUt2r_no_3_fwd_complex [cytoplasm]

1191. LEUt2r_no_3_rvs_complex_formation
   PAS_chr1-1_0030_folding [cell envelope] -> LEUt2r_no_3_rvs_complex [cytoplasm]

1192. LYSt2r_no_1_fwd_complex_formation
   PAS_chr1-1_0030_folding [cell envelope] -> LYSt2r_no_1_fwd_complex [cytoplasm]

1193. LYSt2r_no_1_rvs_complex_formation
   PAS_chr1-1_0030_folding [cell envelope] -> LYSt2r_no_1_rvs_complex [cytoplasm]

1194. METt2r_no_5_fwd_complex_formation
   PAS_chr1-1_0030_folding [cell envelope] -> METt2r_no_5_fwd_complex [cytoplasm]

1195. METt2r_no_5_rvs_complex_formation
   PAS_chr1-1_0030_folding [cell envelope] -> METt2r_no_5_rvs_complex [cytoplasm]

1196. ORNt2r_no_1_fwd_complex_formation
   PAS_chr1-1_0030_folding [cell envelope] -> ORNt2r_no_1_fwd_complex [cytoplasm]

1197. ORNt2r_no_1_rvs_complex_formation
   PAS_chr1-1_0030_folding [cell envelope] -> ORNt2r_no_1_rvs_complex [cytoplasm]

1198. PHEt2r_no_2_fwd_complex_formation
   PAS_chr1-1_0030_folding [cell envelope] -> PHEt2r_no_2_fwd_complex [cytoplasm]

1199. PHEt2r_no_2_rvs_complex_formation
   PAS_chr1-1_0030_folding [cell envelope] -> PHEt2r_no_2_rvs_complex [cytoplasm]

1200. PROt2r_no_2_fwd_complex_formation
   PAS_chr1-1_0030_folding [cell envelope] -> PROt2r_no_2_fwd_complex [cytoplasm]

1201. PROt2r_no_2_rvs_complex_formation
   PAS_chr1-1_0030_folding [cell envelope] -> PROt2r_no_2_rvs_complex [cytoplasm]

1202. SERt2r_no_5_fwd_complex_formation
   PAS_chr1-1_0030_folding [cell envelope] -> SERt2r_no_5_fwd_complex [cytoplasm]

1203. SERt2r_no_5_rvs_complex_formation
   PAS_chr1-1_0030_folding [cell envelope] -> SERt2r_no_5_rvs_complex [cytoplasm]

1204. THRt2r_no_3_fwd_complex_formation
   PAS_chr1-1_0030_folding [cell envelope] -> THRt2r_no_3_fwd_complex [cytoplasm]

1205. THRt2r_no_3_rvs_complex_formation
   PAS_chr1-1_0030_folding [cell envelope] -> THRt2r_no_3_rvs_complex [cytoplasm]

1206. TRPt2r_no_2_fwd_complex_formation
   PAS_chr1-1_0030_folding [cell envelope] -> TRPt2r_no_2_fwd_complex [cytoplasm]

1207. TRPt2r_no_2_rvs_complex_formation
   PAS_chr1-1_0030_folding [cell envelope] -> TRPt2r_no_2_rvs_complex [cytoplasm]

1208. TYRt2r_no_2_fwd_complex_formation
   PAS_chr1-1_0030_folding [cell envelope] -> TYRt2r_no_2_fwd_complex [cytoplasm]

1209. TYRt2r_no_2_rvs_complex_formation
   PAS_chr1-1_0030_folding [cell envelope] -> TYRt2r_no_2_rvs_complex [cytoplasm]

1210. VALt2r_no_2_fwd_complex_formation
   PAS_chr1-1_0030_folding [cell envelope] -> VALt2r_no_2_fwd_complex [cytoplasm]

1211. VALt2r_no_2_rvs_complex_formation
   PAS_chr1-1_0030_folding [cell envelope] -> VALt2r_no_2_rvs_complex [cytoplasm]

1212. PAS_chr1-1_0044 Signal peptidase
   H2O [cytoplasm] + PAS_chr1-1_0044_translocate_3 [cytoplasm] -> PAS_chr1-1_0044 [endoplasmic reticulum] + PAS_chr1-1_0044_sp [endoplasmic reticulum]

1213. PAS_chr1-1_0044_export sp to cytosol
   PAS_chr1-1_0044_sp [endoplasmic reticulum] -> PAS_chr1-1_0044_sp [cytoplasm]

1214. PAS chr1-1 0044 OG M1 M9 ERADM sec Sbh1p Sss1p Ssh1p Cdc48p Ubx2p Ufd1p Npl4p complex
   8 Ubiquitin_for_Transfer [cytoplasm] + PAS_chr1-1_0044_OG_M1_M9_misf_G5 [endoplasmic reticulum] -> 8 Ubiquitin [cytoplasm] + PAS_chr1-1_0044_OG_M1_M9_misf_G6 [cytoplasm]

1215. PAS chr1-1 0044 OG M1 M9 ERAD sec Dsk2p Rad23p Png1p Uba1p complex
   PAS_chr1-1_0044_OG_M1_M9_misf_G6 [cytoplasm] -> 2 N-Acetyl-D-glucosamine 1-phosphate [cytoplasm] + 8 D-Mannose [endoplasmic reticulum] + PAS_chr1-1_0044_misfolding [cytoplasm]

1216. PAS_chr1-1_0044_OG_M1_M8_COPII_common_ERGLA_Sec12p_Sar1p_Sec23p_Sec24p_Erv29p COPII formation
   PAS_chr1-1_0044_OG_M1_M8_COP_coated [endoplasmic reticulum] -> PAS_chr1-1_0044_OG_M1_M8_COP_coated [cytoplasm]

1217. PAS_chr1-1_0044_OG_M1_M8_COPII_common_ERGLA_Ypt1p_Uso1p_bug1p_Bet3p_Bet5p_Trs20p_Trs23p_Trs31p_Trs33p COPII fusion
   H2O [cytoplasm] + GTP [cytoplasm] + PAS_chr1-1_0044_OG_M1_M8_COP_coated [cytoplasm] -> H+ [cytoplasm] + Phosphate [cytoplasm] + GDP [cytoplasm] + PAS_chr1-1_0044_OG_M1_M8 [Golgi]

1218. PAS chr1-1 0044 OG M1 M8 GNG G4 GOG G1 mature GLER COPI formation Arf1p Gea2p Rer1p Erd2p Cop1p Sec26p Sec27p Sec21p Ret2p Sec28p Ret3p
   2 H2O [cytoplasm] + 2 GTP [cytoplasm] + PAS_chr1-1_0044_OG_M1_M8_GNG_G4_GOG_G1_mature [Golgi] -> 2 H+ [cytoplasm] + 2 Phosphate [cytoplasm] + 2 GDP [cytoplasm] + PAS_chr1-1_0044_OG_M1_M8_GNG_G4_GOG_G1_mature_COPI_G1 [cytoplasm]

1219. PAS chr1-1 0044 OG M1 M8 GNG G4 GOG G1 mature GLER COPI uncoating and fission Rer1p Ret2p Cop1p Sec27p Sec21p Bet1p
   PAS_chr1-1_0044_OG_M1_M8_GNG_G4_GOG_G1_mature_COPI_G1 [cytoplasm] -> PAS_chr1-1_0044_mature [endoplasmic reticulum]

1220. PAS_chr1-1_0044_OG_M1_M8_GNG_G4_GOG_G1_mature_GLER3_final demand
   PAS_chr1-1_0044_mature [endoplasmic reticulum] -> PAS_chr1-1_0044_folding [endoplasmic reticulum membrane]

1221. ACGPID_no_1_fwd_complex_formation
   PAS_chr1-1_0044_folding [endoplasmic reticulum membrane] -> ACGPID_no_1_fwd_complex [cytoplasm]

1222. Importing PAS_chr1-1_0047 into m
   PAS_chr1-1_0047_peptide [cytoplasm] -> PAS_chr1-1_0047_peptide [mitochondrion]

1223. export PAS_chr1-1_0047 subunit from m
   PAS_chr1-1_0047_subunit [mitochondrion] -> PAS_chr1-1_0047_subunit [cytoplasm]

1224. export PAS_chr1-1_0047 subunit from m
   PAS_chr1-1_0047_subunit [mitochondrion] -> PAS_chr1-1_0047_subunit [cytoplasm]

1225. Importing PAS_chr1-1_0050 into m
   PAS_chr1-1_0050_peptide [cytoplasm] -> PAS_chr1-1_0050_peptide [mitochondrion]

1226. export PAS_chr1-1_0050 subunit from m
   PAS_chr1-1_0050_subunit [mitochondrion] -> PAS_chr1-1_0050_subunit [cytoplasm]

1227. export PAS_chr1-1_0050 subunit from m
   PAS_chr1-1_0050_subunit [mitochondrion] -> PAS_chr1-1_0050_subunit [cytoplasm]

1228. PAS_chr1-1_0063_Post_translation_PSTA_sec_BIP_NEFS_complex
   17 H2O [cytoplasm] + 17 ATP [cytoplasm] + PAS_chr1-1_0063_translocate_3 [cytoplasm] -> 17 H+ [cytoplasm] + 17 Phosphate [cytoplasm] + 17 ADP [cytoplasm] + PAS_chr1-1_0063 [endoplasmic reticulum]

1229. PAS_chr1-1_0063_Signal peptidase
   H2O [cytoplasm] + PAS_chr1-1_0063_translocate_3 [cytoplasm] -> PAS_chr1-1_0063 [endoplasmic reticulum] + PAS_chr1-1_0063_sp [endoplasmic reticulum]

1230. PAS_chr1-1_0063_export sp to cytosol
   PAS_chr1-1_0063_sp [endoplasmic reticulum] -> PAS_chr1-1_0063_sp [cytoplasm]

1231. PAS_chr1-1_0063_ERADM_sec_Sbh1p_Sss1p_Ssh1p_Cdc48p_Ubx2p_Ufd1p_Npl4p_complex
   8 Ubiquitin_for_Transfer [cytoplasm] + PAS_chr1-1_0063_misf_G5 [endoplasmic reticulum] -> 8 Ubiquitin [cytoplasm] + PAS_chr1-1_0063_misf_G6 [cytoplasm]

1232. PAS_chr1-1_0063_COPII_common_ERGLA_Sec12p_Sar1p_Sec23p_Sec24p_Erv29p COPII formation
   PAS_chr1-1_0063_COP_coated [endoplasmic reticulum] -> PAS_chr1-1_0063_COP_coated [cytoplasm]

1233. PAS_chr1-1_0063_COPII_common_ERGLA_Ypt1p_Uso1p_bug1p_Bet3p_Bet5p_Trs20p_Trs23p_Trs31p_Trs33p COPII fusion
   H2O [cytoplasm] + GTP [cytoplasm] + PAS_chr1-1_0063_COP_coated [cytoplasm] -> H+ [cytoplasm] + Phosphate [cytoplasm] + GDP [cytoplasm] + PAS_chr1-1_0063 [Golgi]

1234. PAS chr1-1 0063 mature GLER COPI formation Arf1p Gea2p Rer1p Erd2p Cop1p Sec26p Sec27p Sec21p Ret2p Sec28p Ret3p
   2 H2O [cytoplasm] + 2 GTP [cytoplasm] + PAS_chr1-1_0063_mature [Golgi] -> 2 H+ [cytoplasm] + 2 Phosphate [cytoplasm] + 2 GDP [cytoplasm] + PAS_chr1-1_0063_mature_COPI_G1 [cytoplasm]

1235. PAS chr1-1 0063 mature GLER COPI uncoating and fission Rer1p Ret2p Cop1p Sec27p Sec21p Bet1p
   PAS_chr1-1_0063_mature_COPI_G1 [cytoplasm] -> PAS_chr1-1_0063_mature [endoplasmic reticulum]

1236. PAS_chr1-1_0063_mature_GLER3_final demand
   PAS_chr1-1_0063_mature [endoplasmic reticulum] -> PAS_chr1-1_0063_folding [endoplasmic reticulum membrane]

1237. NTP10_no_1_fwd_complex_formation
   PAS_chr1-1_0063_folding [endoplasmic reticulum membrane] -> NTP10_no_1_fwd_complex [cytoplasm]

1238. NTP5_no_1_fwd_complex_formation
   PAS_chr1-1_0063_folding [endoplasmic reticulum membrane] -> NTP5_no_1_fwd_complex [cytoplasm]

1239. NTP7_no_1_fwd_complex_formation
   PAS_chr1-1_0063_folding [endoplasmic reticulum membrane] -> NTP7_no_1_fwd_complex [cytoplasm]

1240. NTP9_no_1_fwd_complex_formation
   PAS_chr1-1_0063_folding [endoplasmic reticulum membrane] -> NTP9_no_1_fwd_complex [cytoplasm]

1241. NDP11_no_1_fwd_complex_formation
   PAS_chr1-1_0063_folding [endoplasmic reticulum membrane] -> NDP11_no_1_fwd_complex [cytoplasm]

1242. NDP10_no_1_fwd_complex_formation
   PAS_chr1-1_0063_folding [endoplasmic reticulum membrane] -> NDP10_no_1_fwd_complex [cytoplasm]

1243. NDP12_no_1_fwd_complex_formation
   PAS_chr1-1_0063_folding [endoplasmic reticulum membrane] -> NDP12_no_1_fwd_complex [cytoplasm]

1244. NTP4_no_1_fwd_complex_formation
   PAS_chr1-1_0063_folding [endoplasmic reticulum membrane] -> NTP4_no_1_fwd_complex [cytoplasm]

1245. ATPH1_no_1_fwd_complex_formation
   PAS_chr1-1_0063_folding [endoplasmic reticulum membrane] -> ATPH1_no_1_fwd_complex [cytoplasm]

1246. NDP1_no_1_fwd_complex_formation
   PAS_chr1-1_0063_folding [endoplasmic reticulum membrane] -> NDP1_no_1_fwd_complex [cytoplasm]

1247. NDP7_no_1_fwd_complex_formation
   PAS_chr1-1_0063_folding [endoplasmic reticulum membrane] -> NDP7_no_1_fwd_complex [cytoplasm]

1248. GTPH1_no_1_fwd_complex_formation
   PAS_chr1-1_0063_folding [endoplasmic reticulum membrane] -> GTPH1_no_1_fwd_complex [cytoplasm]

1249. NDP3_no_1_fwd_complex_formation
   PAS_chr1-1_0063_folding [endoplasmic reticulum membrane] -> NDP3_no_1_fwd_complex [cytoplasm]

1250. UTPH1_no_1_fwd_complex_formation
   PAS_chr1-1_0063_folding [endoplasmic reticulum membrane] -> UTPH1_no_1_fwd_complex [cytoplasm]

1251. PAS_chr1-1_0069_Post_translation_PSTA_sec_BIP_NEFS_complex
   14 H2O [cytoplasm] + 14 ATP [cytoplasm] + PAS_chr1-1_0069_translocate_3 [cytoplasm] -> 14 H+ [cytoplasm] + 14 Phosphate [cytoplasm] + 14 ADP [cytoplasm] + PAS_chr1-1_0069 [endoplasmic reticulum]

1252. PAS_chr1-1_0069_Signal peptidase
   H2O [cytoplasm] + PAS_chr1-1_0069_translocate_3 [cytoplasm] -> PAS_chr1-1_0069 [endoplasmic reticulum] + PAS_chr1-1_0069_sp [endoplasmic reticulum]

1253. PAS_chr1-1_0069_export sp to cytosol
   PAS_chr1-1_0069_sp [endoplasmic reticulum] -> PAS_chr1-1_0069_sp [cytoplasm]

1254. PAS chr1-1 0069 OG M1 M9 ERADM sec Sbh1p Sss1p Ssh1p Cdc48p Ubx2p Ufd1p Npl4p complex
   8 Ubiquitin_for_Transfer [cytoplasm] + PAS_chr1-1_0069_OG_M1_M9_misf_G5 [endoplasmic reticulum] -> 8 Ubiquitin [cytoplasm] + PAS_chr1-1_0069_OG_M1_M9_misf_G6 [cytoplasm]

1255. PAS chr1-1 0069 OG M1 M9 ERAD sec Dsk2p Rad23p Png1p Uba1p complex
   PAS_chr1-1_0069_OG_M1_M9_misf_G6 [cytoplasm] -> 2 N-Acetyl-D-glucosamine 1-phosphate [cytoplasm] + 8 D-Mannose [endoplasmic reticulum] + PAS_chr1-1_0069_misfolding [cytoplasm]

1256. PAS_chr1-1_0069_OG_M1_M8_COPII_common_ERGLA_Sec12p_Sar1p_Sec23p_Sec24p_Erv29p COPII formation
   PAS_chr1-1_0069_OG_M1_M8_COP_coated [endoplasmic reticulum] -> PAS_chr1-1_0069_OG_M1_M8_COP_coated [cytoplasm]

1257. PAS_chr1-1_0069_OG_M1_M8_COPII_common_ERGLA_Ypt1p_Uso1p_bug1p_Bet3p_Bet5p_Trs20p_Trs23p_Trs31p_Trs33p COPII fusion
   H2O [cytoplasm] + GTP [cytoplasm] + PAS_chr1-1_0069_OG_M1_M8_COP_coated [cytoplasm] -> H+ [cytoplasm] + Phosphate [cytoplasm] + GDP [cytoplasm] + PAS_chr1-1_0069_OG_M1_M8 [Golgi]

1258. PAS chr1-1 0069 OG M1 M8 GNG G4 GOG G1 mature GLER COPI formation Arf1p Gea2p Rer1p Erd2p Cop1p Sec26p Sec27p Sec21p Ret2p Sec28p Ret3p
   2 H2O [cytoplasm] + 2 GTP [cytoplasm] + PAS_chr1-1_0069_OG_M1_M8_GNG_G4_GOG_G1_mature [Golgi] -> 2 H+ [cytoplasm] + 2 Phosphate [cytoplasm] + 2 GDP [cytoplasm] + PAS_chr1-1_0069_OG_M1_M8_GNG_G4_GOG_G1_mature_COPI_G1 [cytoplasm]

1259. PAS chr1-1 0069 OG M1 M8 GNG G4 GOG G1 mature GLER COPI uncoating and fission Rer1p Ret2p Cop1p Sec27p Sec21p Bet1p
   PAS_chr1-1_0069_OG_M1_M8_GNG_G4_GOG_G1_mature_COPI_G1 [cytoplasm] -> PAS_chr1-1_0069_mature [endoplasmic reticulum]

1260. PAS_chr1-1_0069_OG_M1_M8_GNG_G4_GOG_G1_mature_GLER3_final demand
   PAS_chr1-1_0069_mature [endoplasmic reticulum] -> PAS_chr1-1_0069_folding [endoplasmic reticulum membrane]

1261. GLYCt2_no_1_fwd_complex_formation
   PAS_chr1-1_0069_folding [endoplasmic reticulum membrane] -> GLYCt2_no_1_fwd_complex [cytoplasm]

1262. PAS_chr1-1_0081_Post_translation_PSTA_sec_BIP_NEFS_complex
   8 H2O [cytoplasm] + 8 ATP [cytoplasm] + PAS_chr1-1_0081_translocate_3 [cytoplasm] -> 8 H+ [cytoplasm] + 8 Phosphate [cytoplasm] + 8 ADP [cytoplasm] + PAS_chr1-1_0081 [endoplasmic reticulum]

1263. PAS_chr1-1_0081_Signal peptidase
   H2O [cytoplasm] + PAS_chr1-1_0081_translocate_3 [cytoplasm] -> PAS_chr1-1_0081 [endoplasmic reticulum] + PAS_chr1-1_0081_sp [endoplasmic reticulum]

1264. PAS_chr1-1_0081_export sp to cytosol
   PAS_chr1-1_0081_sp [endoplasmic reticulum] -> PAS_chr1-1_0081_sp [cytoplasm]

1265. PAS_chr1-1_0081_Survaliancecplx formation of misfoled protein_Yos9p_Hrd1p_Hrd3p
   8 Ubiquitin_for_Transfer [cytoplasm] + PAS_chr1-1_0081_misf_G5 [endoplasmic reticulum] -> 8 Ubiquitin [cytoplasm] + PAS_chr1-1_0081_misf_G6 [cytoplasm]

1266. PAS_chr1-1_0081_COPII_common_ERGLA_Sec12p_Sar1p_Sec23p_Sec24p_Erv29p COPII formation
   PAS_chr1-1_0081_COP_coated [endoplasmic reticulum] -> PAS_chr1-1_0081_COP_coated [cytoplasm]

1267. PAS_chr1-1_0081_COPII_common_ERGLA_Ypt1p_Uso1p_bug1p_Bet3p_Bet5p_Trs20p_Trs23p_Trs31p_Trs33p COPII fusion
   H2O [cytoplasm] + GTP [cytoplasm] + PAS_chr1-1_0081_COP_coated [cytoplasm] -> H+ [cytoplasm] + Phosphate [cytoplasm] + GDP [cytoplasm] + PAS_chr1-1_0081 [Golgi]

1268. PAS chr1-1 0081 mature transportFromGolgiToOthercompartment
   PAS_chr1-1_0081_mature [Golgi] -> PAS_chr1-1_0081_folding [mitochondrion]

1269. H2Stm_no_1_fwd_complex_formation
   PAS_chr1-1_0081_folding [mitochondrion] -> H2Stm_no_1_fwd_complex [cytoplasm]

1270. H2Stm_no_1_rvs_complex_formation
   PAS_chr1-1_0081_folding [mitochondrion] -> H2Stm_no_1_rvs_complex [cytoplasm]

1271. OAAt2m_no_1_fwd_complex_formation
   PAS_chr1-1_0081_folding [mitochondrion] -> OAAt2m_no_1_fwd_complex [cytoplasm]

1272. PAS_chr1-1_0103 Signal peptidase
   H2O [cytoplasm] + PAS_chr1-1_0103_translocate_3 [cytoplasm] -> PAS_chr1-1_0103 [endoplasmic reticulum] + PAS_chr1-1_0103_sp [endoplasmic reticulum]

1273. PAS_chr1-1_0103_export sp to cytosol
   PAS_chr1-1_0103_sp [endoplasmic reticulum] -> PAS_chr1-1_0103_sp [cytoplasm]

1274. PAS_chr1-1_0103_OG_M1_M9_Survaliancecplx formation of misfoled protein_Yos9p_Hrd1p_Hrd3p
   8 Ubiquitin_for_Transfer [cytoplasm] + PAS_chr1-1_0103_OG_M1_M9_misf_G5 [endoplasmic reticulum] -> 8 Ubiquitin [cytoplasm] + PAS_chr1-1_0103_OG_M1_M9_misf_G6 [cytoplasm]

1275. PAS chr1-1 0103 OG M1 M9 ERAD sec Dsk2p Rad23p Png1p Uba1p complex
   PAS_chr1-1_0103_OG_M1_M9_misf_G6 [cytoplasm] -> 2 N-Acetyl-D-glucosamine 1-phosphate [cytoplasm] + 9 D-Mannose [endoplasmic reticulum] + PAS_chr1-1_0103_misfolding [cytoplasm]

1276. PAS_chr1-1_0103_OG_M1_M8_COPII_common_ERGLA_Sec12p_Sar1p_Sec23p_Sec24p_Erv29p COPII formation
   PAS_chr1-1_0103_OG_M1_M8_COP_coated [endoplasmic reticulum] -> PAS_chr1-1_0103_OG_M1_M8_COP_coated [cytoplasm]

1277. PAS_chr1-1_0103_OG_M1_M8_COPII_common_ERGLA_Ypt1p_Uso1p_Bet3p_Bet5p_Trs20p_Trs23p_Trs31p_Trs33p COPII fusion
   H2O [cytoplasm] + GTP [cytoplasm] + PAS_chr1-1_0103_OG_M1_M8_COP_coated [cytoplasm] -> H+ [cytoplasm] + Phosphate [cytoplasm] + GDP [cytoplasm] + PAS_chr1-1_0103_OG_M1_M8 [Golgi]

1278. PAS chr1-1 0103 OG M1 M8 GNG G4 GOG G1 mature HDSVI Arf1p Pep12p Swa2p Chc1p Clc1p Apl4p Apl2p Apm1p Aps1p
   H2O [cytoplasm] + GTP [cytoplasm] + PAS_chr1-1_0103_OG_M1_M8_GNG_G4_GOG_G1_mature [Golgi] -> H+ [cytoplasm] + Phosphate [cytoplasm] + GDP [cytoplasm] + PAS_chr1-1_0103_OG_M1_M8_GNG_G4_GOG_G1_mature [cell envelope]

1279. PAS chr1-1 0103 OG M1 M8 GNG G4 GOG G1 mature HDSVII Vps1p Chc1p Clc1p
   H2O [cytoplasm] + GTP [cytoplasm] + PAS_chr1-1_0103_OG_M1_M8_GNG_G4_GOG_G1_mature [cell envelope] -> H+ [cytoplasm] + Phosphate [cytoplasm] + GDP [cytoplasm] + PAS_chr1-1_0103_folding [extracellular]

1280. CHTNDA_no_1_fwd_complex_formation
   PAS_chr1-1_0103_folding [extracellular] -> CHTNDA_no_1_fwd_complex [cytoplasm]

1281. CHTNDAe_no_1_fwd_complex_formation
   PAS_chr1-1_0103_folding [extracellular] -> CHTNDAe_no_1_fwd_complex [cytoplasm]

1282. PAS_chr1-1_0117_Post_translation_PSTA_sec_BIP_NEFS_complex
   31 H2O [cytoplasm] + 31 ATP [cytoplasm] + PAS_chr1-1_0117_translocate_3 [cytoplasm] -> 31 H+ [cytoplasm] + 31 Phosphate [cytoplasm] + 31 ADP [cytoplasm] + PAS_chr1-1_0117 [endoplasmic reticulum]

1283. PAS_chr1-1_0117_Signal peptidase
   H2O [cytoplasm] + PAS_chr1-1_0117_translocate_3 [cytoplasm] -> PAS_chr1-1_0117 [endoplasmic reticulum] + PAS_chr1-1_0117_sp [endoplasmic reticulum]

1284. PAS_chr1-1_0117_export sp to cytosol
   PAS_chr1-1_0117_sp [endoplasmic reticulum] -> PAS_chr1-1_0117_sp [cytoplasm]

1285. PAS_chr1-1_0117_Survaliancecplx formation of misfoled protein_Yos9p_Hrd1p_Hrd3p
   8 Ubiquitin_for_Transfer [cytoplasm] + PAS_chr1-1_0117_misf_G5 [endoplasmic reticulum] -> 8 Ubiquitin [cytoplasm] + PAS_chr1-1_0117_misf_G6 [cytoplasm]

1286. PAS_chr1-1_0117_COPII_common_ERGLA_Sec12p_Sar1p_Sec23p_Sec24p_Erv29p COPII formation
   PAS_chr1-1_0117_COP_coated [endoplasmic reticulum] -> PAS_chr1-1_0117_COP_coated [cytoplasm]

1287. PAS_chr1-1_0117_COPII_common_ERGLA_Ypt1p_Uso1p_bug1p_Bet3p_Bet5p_Trs20p_Trs23p_Trs31p_Trs33p COPII fusion
   H2O [cytoplasm] + GTP [cytoplasm] + PAS_chr1-1_0117_COP_coated [cytoplasm] -> H+ [cytoplasm] + Phosphate [cytoplasm] + GDP [cytoplasm] + PAS_chr1-1_0117 [Golgi]

1288. PAS chr1-1 0117 mature LDSV Arf1p Sec3p Sec5p Sec6p Sec8p Sec10p Sec15p Exo70p Exo84p Sec4p Chc1p Clc1p
   H2O [cytoplasm] + GTP [cytoplasm] + PAS_chr1-1_0117_mature [Golgi] -> H+ [cytoplasm] + Phosphate [cytoplasm] + GDP [cytoplasm] + PAS_chr1-1_0117_folding [cell envelope]

1289. NTP1_no_7_fwd_complex_formation
   PAS_chr1-1_0117_folding [cell envelope] -> NTP1_no_7_fwd_complex [cytoplasm]

1290. Importing PAS_chr1-1_0124 into m
   PAS_chr1-1_0124_peptide [cytoplasm] -> PAS_chr1-1_0124_peptide [mitochondrion]

1291. export PAS_chr1-1_0124 subunit from m
   PAS_chr1-1_0124_subunit [mitochondrion] -> PAS_chr1-1_0124_subunit [cytoplasm]

1292. export PAS_chr1-1_0124 subunit from m
   PAS_chr1-1_0124_subunit [mitochondrion] -> PAS_chr1-1_0124_subunit [cytoplasm]

1293. PAS_chr1-1_0127 Signal peptidase
   H2O [cytoplasm] + PAS_chr1-1_0127_translocate_3 [cytoplasm] -> PAS_chr1-1_0127 [endoplasmic reticulum] + PAS_chr1-1_0127_sp [endoplasmic reticulum]

1294. PAS_chr1-1_0127_export sp to cytosol
   PAS_chr1-1_0127_sp [endoplasmic reticulum] -> PAS_chr1-1_0127_sp [cytoplasm]

1295. PAS_chr1-1_0127_M9_Survaliancecplx formation of misfoled protein_Yos9p_Hrd1p_Hrd3p
   8 Ubiquitin_for_Transfer [cytoplasm] + PAS_chr1-1_0127_M9_misf_G5 [endoplasmic reticulum] -> 8 Ubiquitin [cytoplasm] + PAS_chr1-1_0127_M9_misf_G6 [cytoplasm]

1296. PAS chr1-1 0127 M9 ERAD sec Dsk2p Rad23p Png1p Uba1p complex
   PAS_chr1-1_0127_M9_misf_G6 [cytoplasm] -> 2 N-Acetyl-D-glucosamine 1-phosphate [cytoplasm] + 7 D-Mannose [endoplasmic reticulum] + PAS_chr1-1_0127_misfolding [cytoplasm]

1297. PAS_chr1-1_0127_M8_COPII_common_ERGLA_Sec12p_Sar1p_Sec23p_Sec24p_Erv29p COPII formation
   PAS_chr1-1_0127_M8_COP_coated [endoplasmic reticulum] -> PAS_chr1-1_0127_M8_COP_coated [cytoplasm]

1298. PAS_chr1-1_0127_M8_COPII_common_ERGLA_Ypt1p_Uso1p_Bet3p_Bet5p_Trs20p_Trs23p_Trs31p_Trs33p COPII fusion
   H2O [cytoplasm] + GTP [cytoplasm] + PAS_chr1-1_0127_M8_COP_coated [cytoplasm] -> H+ [cytoplasm] + Phosphate [cytoplasm] + GDP [cytoplasm] + PAS_chr1-1_0127_M8 [Golgi]

1299. PAS chr1-1 0127 M8 GNG G4 mature HDSVI Arf1p Pep12p Swa2p Chc1p Clc1p Apl4p Apl2p Apm1p Aps1p
   H2O [cytoplasm] + GTP [cytoplasm] + PAS_chr1-1_0127_M8_GNG_G4_mature [Golgi] -> H+ [cytoplasm] + Phosphate [cytoplasm] + GDP [cytoplasm] + PAS_chr1-1_0127_M8_GNG_G4_mature [cell envelope]

1300. PAS chr1-1 0127 M8 GNG G4 mature HDSVII Vps1p Chc1p Clc1p
   H2O [cytoplasm] + GTP [cytoplasm] + PAS_chr1-1_0127_M8_GNG_G4_mature [cell envelope] -> H+ [cytoplasm] + Phosphate [cytoplasm] + GDP [cytoplasm] + PAS_chr1-1_0127_folding [extracellular]

1301. BBHOX_no_1_fwd_complex_formation
   PAS_chr1-1_0127_folding [extracellular] -> BBHOX_no_1_fwd_complex [cytoplasm]

1302. Importing PAS_chr1-1_0129 into m
   PAS_chr1-1_0129_peptide [cytoplasm] -> PAS_chr1-1_0129_peptide [mitochondrion]

1303. export PAS_chr1-1_0129 subunit from m
   PAS_chr1-1_0129_subunit [mitochondrion] -> PAS_chr1-1_0129_subunit [cytoplasm]

1304. export PAS_chr1-1_0129 subunit from m
   PAS_chr1-1_0129_subunit [mitochondrion] -> PAS_chr1-1_0129_subunit [cytoplasm]

1305. Importing PAS_chr1-1_0155 into n
   PAS_chr1-1_0155_peptide [cytoplasm] -> PAS_chr1-1_0155_peptide [nucleus]

1306. export PAS_chr1-1_0155 subunit from n
   PAS_chr1-1_0155_subunit [nucleus] -> PAS_chr1-1_0155_subunit [cytoplasm]

1307. export PAS_chr1-1_0155 subunit from n
   PAS_chr1-1_0155_subunit [nucleus] -> PAS_chr1-1_0155_subunit [cytoplasm]

1308. PAS_chr1-1_0158_Post_translation_PSTA_sec_BIP_NEFS_complex
   7 H2O [cytoplasm] + 7 ATP [cytoplasm] + PAS_chr1-1_0158_translocate_3 [cytoplasm] -> 7 H+ [cytoplasm] + 7 Phosphate [cytoplasm] + 7 ADP [cytoplasm] + PAS_chr1-1_0158 [endoplasmic reticulum]

1309. PAS_chr1-1_0158_Signal peptidase
   H2O [cytoplasm] + PAS_chr1-1_0158_translocate_3 [cytoplasm] -> PAS_chr1-1_0158 [endoplasmic reticulum] + PAS_chr1-1_0158_sp [endoplasmic reticulum]

1310. PAS_chr1-1_0158_export sp to cytosol
   PAS_chr1-1_0158_sp [endoplasmic reticulum] -> PAS_chr1-1_0158_sp [cytoplasm]

1311. PAS_chr1-1_0158_Survaliancecplx formation of misfoled protein_Yos9p_Hrd1p_Hrd3p
   8 Ubiquitin_for_Transfer [cytoplasm] + PAS_chr1-1_0158_misf_G5 [endoplasmic reticulum] -> 8 Ubiquitin [cytoplasm] + PAS_chr1-1_0158_misf_G6 [cytoplasm]

1312. PAS_chr1-1_0158_COPII_common_ERGLA_Sec12p_Sar1p_Sec23p_Sec24p_Erv29p COPII formation
   PAS_chr1-1_0158_COP_coated [endoplasmic reticulum] -> PAS_chr1-1_0158_COP_coated [cytoplasm]

1313. PAS_chr1-1_0158_COPII_common_ERGLA_Ypt1p_Uso1p_bug1p_Bet3p_Bet5p_Trs20p_Trs23p_Trs31p_Trs33p COPII fusion
   H2O [cytoplasm] + GTP [cytoplasm] + PAS_chr1-1_0158_COP_coated [cytoplasm] -> H+ [cytoplasm] + Phosphate [cytoplasm] + GDP [cytoplasm] + PAS_chr1-1_0158 [Golgi]

1314. PAS chr1-1 0158 mature LDSV Arf1p Sec3p Sec5p Sec6p Sec8p Sec10p Sec15p Exo70p Exo84p Sec4p Chc1p Clc1p
   H2O [cytoplasm] + GTP [cytoplasm] + PAS_chr1-1_0158_mature [Golgi] -> H+ [cytoplasm] + Phosphate [cytoplasm] + GDP [cytoplasm] + PAS_chr1-1_0158_folding [cell envelope]

1315. NH4ti_no_1_fwd_complex_formation
   PAS_chr1-1_0158_folding [cell envelope] -> NH4ti_no_1_fwd_complex [cytoplasm]

1316. Importing PAS_chr1-1_0169 into m
   PAS_chr1-1_0169_peptide [cytoplasm] -> PAS_chr1-1_0169_peptide [mitochondrion]

1317. export PAS_chr1-1_0169 subunit from m
   PAS_chr1-1_0169_subunit [mitochondrion] -> PAS_chr1-1_0169_subunit [cytoplasm]

1318. export PAS_chr1-1_0169 subunit from m
   PAS_chr1-1_0169_subunit [mitochondrion] -> PAS_chr1-1_0169_subunit [cytoplasm]

1319. PAS_chr1-1_0172_Post_translation_PSTA_sec_BIP_NEFS_complex
   3 H2O [cytoplasm] + 3 ATP [cytoplasm] + PAS_chr1-1_0172_translocate_3 [cytoplasm] -> 3 H+ [cytoplasm] + 3 Phosphate [cytoplasm] + 3 ADP [cytoplasm] + PAS_chr1-1_0172 [endoplasmic reticulum]

Subsystem: Transport